One subsystem of blankName (saracardoso/Metabolic_Models), a genome-scale metabolic model of Homo sapiens: 15 reactions and 13 genes.

1. MAR04592, EC 1.1.1.21
   D-xylose + H+ + NADPH => NADP+ + xylitol  (cytosol)
   Genes: AKR1B1 or AKR1B10
   Rhea 27448, 27445; KEGG R01431; MetaNetX MNXR105261 Closed in the default model.

2. MAR04591, EC 1.1.1.15
   NAD+ + xylitol => H+ + L-xylulose + NADH  (cytosol)
   Genes: PECR or MECR
   Evidence: PMID 13373783
   KEGG R05831; MetaNetX MNXR105262

3. MAR04590, EC 1.1.1.10
   H+ + L-xylulose + NADPH => NADP+ + xylitol  (cytosol)
   Genes: DCXR
   Evidence: PMID 28341, 4397414, 6821187
   Rhea 17027, 17025; KEGG R01904; MetaNetX MNXR105265

4. MAR04593, EC 1.1.1.9
   NAD+ + xylitol => D-xylulose + H+ + NADH  (cytosol)
   Genes: SORD
   Rhea 20434, 20433; KEGG R01896; MetaNetX MNXR105262

5. MAR08342
   H+ + L-xylulose + NADH <=> L-arabitol + NAD+  (cytosol)
   KEGG R01903; MetaNetX MNXR95187

6. MAR08353
   3-dehydro-L-gulonate + H+ <=> CO2 + L-xylulose  (cytosol)
   Rhea 11087, 11084; KEGG R01905; MetaNetX MNXR97362

7. MAR04595, EC 2.7.1.17
   ADP + D-xylulose-5-phosphate + H+ => ATP + D-xylulose  (cytosol)
   Genes: XYLB
   KEGG R01639; MetaNetX MNXR105255 Closed in the default model.

8. MAR08341, EC 1.1.1.21, 1.1.1.2
   H+ + L-arabinose + NADPH => L-arabitol + NADP+  (cytosol)
   Genes: AKR7A2 or AKR1B1 or AKR1A1
   KEGG R01759; MetaNetX MNXR95911

9. MAR08344
   glucuronate + H+ + NADPH <=> L-gulonate + NADP+  (endoplasmic reticulum)
   Genes: AKR1A1
   KEGG R01481; MetaNetX MNXR100472

10. MAR08352
   3-dehydro-L-gulonate + H+ + NADH <=> L-gulonate + NAD+  (cytosol)
   Genes: CRYL1
   Rhea 12892, 12889; KEGG R02640; MetaNetX MNXR100471

11. MAR06537, EC 1.1.1.2
   glucuronate + H+ + NADPH <=> L-gulonate + NADP+  (cytosol)
   Genes: AKR1A1
   Evidence: PMID 1748675
   KEGG R01481; MetaNetX MNXR100472

12. MAR08726
   ATP + D-ribulose => ADP + H+ + ribulose-5-phosphate  (cytosol)
   Genes: RBKS
   KEGG R01526; MetaNetX MNXR103432

13. MAR08727, EC 2.4.1.117
   H2O + UDP-glucuronate => D-glucuronate 1-phosphate + 2 H+ + UMP  (cytosol)
   Genes: ALG5
   MetaNetX MNXR105055

14. MAR08728
   D-glucuronate 1-phosphate + H2O => glucuronate + Pi  (cytosol)
   MetaNetX MNXR100480

15. MAR08729, EC 4.1.1.35
   H2O + UDP-glucuronate => glucuronate + H+ + UDP  (cytosol)
   Genes: UXS1
   KEGG R08615; MetaNetX MNXR105069

Genes: DCXR, PECR, MECR, AKR1B1, AKR1B10, SORD, XYLB, AKR7A2, AKR1A1, CRYL1, RBKS, ALG5, UXS1

Subsystem: Pentose and glucuronate interconversions